Cell Envelope Biosynthesis, Cellulose Metabolism in an organism or community that the file does not name
Subsystem of SRR9219873.asm1 (Gibbons-Lab/2021_microbiome_course_data), a genome-scale metabolic model of an organism or community that the file does not name. It holds 3 reactions and 5 genes.
The model file names no subsystems; reactions are grouped by the subsystem or pathway that their identifiers have in BiGG, VMH, KEGG or MetaCyc, so a group may be only a fragment of its pathway.

1. Cellulose synthase  UDP forming
   H2O [cytosol] + 4 UDPglucose [cytosol] -> Cellulose (n=4 repeating units) [periplasm] + 4 H+ [cytosol] + 4 UDP [cytosol]
   Genes: k141_43_161 and k141_43_162 and k141_43_164

2. Endo 1 4 D glucanase cellolose
   Cellulose (n=4 repeating units) + H2O -> 2 Cellobiose  (periplasm)
   Genes: k141_43_163

3. Beta glucosidase  periplasmic
   Cellobiose + H2O -> 2 D-Glucose  (periplasm)
   Genes: k141_70_56

Genes: k141_70_56, k141_43_163, k141_43_161, k141_43_162, k141_43_164